NAD Biosynthesis in Pseudomonas aeruginosa
Subsystem of all_models_refined (auz107/DS_Lab), a genome-scale metabolic model of Pseudomonas aeruginosa. It holds 8 reactions and 8 genes.

1. L-aspartate oxidase (ASPO6), EC 1.4.3.16
   L-Aspartate + O2 -> H+ + Hydrogen peroxide + Iminoaspartate  (cytosol)
   Genes: nadB

2. quinolinate synthase (QULNS), EC 2.5.1.72
   Dihydroxyacetone phosphate + Iminoaspartate -> 2 H2O + Phosphate + Quinolinate  (cytosol)
   Genes: nadA

3. nicotinate-nucleotide diphosphorylase (carboxylating) (NNDPR), EC 2.4.2.19
   2 H+ + 5-Phospho-alpha-D-ribose 1-diphosphate + Quinolinate -> CO2 + Nicotinate D-ribonucleotide + Diphosphate  (cytosol)
   Genes: nadC

4. nicotinate-nucleotide adenylyltransferase (NNAT)
   ATP + H+ + Nicotinate D-ribonucleotide -> Deamino-NAD+ + Diphosphate  (cytosol)
   Genes: nadD

5. NAD synthase (nh4) (NADS1), EC 6.3.1.5, 6.3.5.1
   ATP + Deamino-NAD+ + Ammonium -> AMP + H+ + NAD+ + Diphosphate  (cytosol)
   Genes: nadE

6. NAD kinase (NADK), EC 2.7.1.23
   ATP + NAD+ -> ADP + H+ + NADP+  (cytosol)
   Genes: PA3088

7. NAPRTase (NAPRT), EC 2.4.2.11
   H+ + Nicotinate + 5-Phospho-alpha-D-ribose 1-diphosphate -> Nicotinate D-ribonucleotide + Diphosphate  (cytosol)
   Genes: pncB1 or pncB2

8. nicotinamide-nucleotide adenylyltransferase (NMNAT), EC 2.7.7.1, 2.7.7.18
   ATP + H+ + NMN -> NAD+ + Diphosphate  (cytosol)
   Genes: nadD

Genes: nadB, PA3088, nadE, pncB1, pncB2, nadD, nadC, nadA